De Novo Triacylglycerol Biosynthesis TG(a-25:0/21:0/a-21:0) (SMP0039041, PW039945)

Organism: Homo sapiens
Category: Metabolic

Description
A triglyceride (TG, triacylglycerol, TAG, or triacylglyceride) is an ester derived from glycerol and three fatty acids. Triglycerides are the main constituents of body fat in humans and other animals, as well as vegetable fat. They are also present in the blood to enable the bidirectional transference of adipose fat and blood glucose from the liver, and are a major component of human skin oils. (Wikipedia) De novo biosynthesis of triglycerides is also known as the phosphatidic acid pathway, and it is mainly associated with the liver and adipose tissue. All membrane-localized enzymes are coloured dark green in the image. First, dihydroxyacetone phosphate (or glycerone phosphate) from glycolysis is used by the cytosolic enzyme glycerol-3-phosphate dehydrogenase [NAD(+)] to synthesize sn-glycerol 3-phosphate. Second, the mitochondrial outer membrane enzyme glycerol-3-phosphate acyltransferase esterifies an acyl-group to the sn-1 position of sn-glycerol 3-phosphate to form 1-acyl-sn-glycerol 3-phosphate (lysophosphatidic acid or LPA). The next three steps are localized to the endoplasmic reticulum membrane. The enzyme 1-acyl-sn-glycerol-3-phosphate acyltransferase converts LPA into phosphatidic acid (1,2-diacyl-sn-glycerol 3-phosphate) by esterifying an acyl-group to the sn-2 position of the glycerol backbone. Next, magnesium-dependent phosphatidate phosphatase catalyzes the conversion of phosphatidic acid into diacylglycerol. Last, the enzyme diacylglycerol O-acyltransferase synthesizes triacylglycerol from diacylglycerol and a fatty acyl-CoA.

Reactions
1. NADH + Dihydroxyacetone phosphate + Hydrogen Ion => NAD + Glycerol 3-phosphate; catalysed by Glycerol-3-phosphate dehydrogenase [NAD(+)], cytoplasmic (GPD1)
2. Anteisopentacosanoyl-CoA + Glycerol 3-phosphate => Coenzyme A + LPA(a-25:0/0:0); catalysed by Glycerol-3-phosphate acyltransferase 1, mitochondrial (GPAM)
3. LPA(a-25:0/0:0) + Heneicosanoyl-CoA => Coenzyme A + PA(a-25:0/21:0); catalysed by 1-acyl-sn-glycerol-3-phosphate acyltransferase alpha (AGPAT1)
4. Water + PA(a-25:0/21:0) => DG(a-25:0/21:0/0:0) + Phosphate; catalysed by Phosphatidate phosphatase LPIN1 (LPIN1)
5. DG(a-25:0/21:0/0:0) + Anteisoheneicosanoyl-CoA => TG(a-25:0/21:0/a-21:0) + Coenzyme A; catalysed by Diacylglycerol O-acyltransferase 1 (DGAT1)

Linked pathways
Glycolysis via Dihydroxyacetone phosphate

Proteins
Glycerol-3-phosphate acyltransferase 1, mitochondrial (GPAM, Q9HCL2); Glycerol-3-phosphate dehydrogenase [NAD(+)], cytoplasmic (GPD1, P21695); 1-acyl-sn-glycerol-3-phosphate acyltransferase alpha (AGPAT1, Q99943); Diacylglycerol O-acyltransferase 1 (DGAT1, O75907); Phosphatidate phosphatase LPIN1 (LPIN1, Q14693)

Metabolites
Anteisoheneicosanoyl-CoA; Anteisopentacosanoyl-CoA; Coenzyme A; DG(a-25:0/21:0/0:0); Dihydroxyacetone phosphate; Glycerol 3-phosphate; Heneicosanoyl-CoA; Hydrogen Ion; LPA(a-25:0/0:0); NAD; NADH; PA(a-25:0/21:0); Phosphate; TG(a-25:0/21:0/a-21:0); Water

References
PMID 18238778, PMID 21873652, PMID 16214399, PMID 8944226, PMID 24549054, PMID 7772607, PMID 14702039, PMID 17974005